Path2Models BMID000000142489: Taurine and hypotaurine metabolism
Organism: Eubacterium siraeum V10Sc8a
4 reactions and 5 genes.
The model assigns no subsystems; reactions are grouped by the KEGG pathway of their KEGG reaction, so a group may be only a fragment of its pathway. Arrows are two-way because the pipeline did not curate directions.

- CoA + acetyl phosphate(2-) <-> acetyl-CoA(4-) + phosphate in the intracellular. acetyl-CoA:phosphate acetyltransferase (EC 2.3.1.8), encoded by ES1_09250.
- acetyl phosphate(2-) + ADP <-> acetate + ATP in the intracellular. ATP:acetate phosphotransferase (EC 2.7.2.1, 2.7.2.15), encoded by ES1_07320.
- 2-oxoglutarate + taurine <-> sulfoacetaldehyde + L-glutamate in the intracellular. taurine:2-oxoglutarate aminotransferase (EC 2.6.1.55), encoded by ES1_26120.
- H2O + NAD(+) + L-glutamate <-> H(+) + NADH(2-) + NH4(+) + 2-oxoglutarate in the intracellular. L-glutamate:NAD+ oxidoreductase (deaminating) (EC 1.4.1.2, 1.4.1.3, 1.4.1.4), encoded by ES1_12670 or ES1_02540.

Genes: ES1_09250, ES1_07320, ES1_26120, ES1_12670, ES1_02540